# Cardiolipin Biosynthesis CL(22:5(4Z,7Z,10Z,13Z,16Z)/18:1(11Z)/22:5(7Z,10Z,13Z,16Z,19Z)/22:5(4Z,7Z,10Z,13Z,16Z)) (SMP0029905, PW030782)

Organism: Homo sapiens
Category: Metabolic

## Summary
Cardiolipin (CL) is an important component of the inner mitochondrial membrane where it constitutes about 20% of the total lipid composition. It is essential for the optimal function of numerous enzymes that are involved in mitochondrial energy metabolism. (Wikipedia) Cardiolipin biosynthesis occurs mainly in the mitochondria, but there also exists an alternative synthesis route for CDP-diacylglycerol that takes place in the endoplasmic reticulum. This second route may supplement this pathway. All membrane-localized enzymes are coloured dark green in the image. First, dihydroxyacetone phosphate (or glycerone phosphate) from glycolysis is used by the cytosolic enzyme glycerol-3-phosphate dehydrogenase [NAD(+)] to synthesize sn-glycerol 3-phosphate. Second, the mitochondrial outer membrane enzyme glycerol-3-phosphate acyltransferase esterifies an acyl-group to the sn-1 position of sn-glycerol 3-phosphate to form 1-acyl-sn-glycerol 3-phosphate (lysophosphatidic acid or LPA). Third, the enzyme 1-acyl-sn-glycerol-3-phosphate acyltransferase converts LPA into phosphatidic acid (PA or 1,2-diacyl-sn-glycerol 3-phosphate) by esterifying an acyl-group to the sn-2 position of the glycerol backbone. PA is then transferred to the inner mitochondrial membrane to continue cardiolipin synthesis. Fourth, magnesium-dependent phosphatidate cytidylyltransferase catalyzes the conversion of PA into CDP-diacylglycerol. Fifth, CDP-diacylglycerol--glycerol-3-phosphate 3-phosphatidyltransferase synthesizes phosphatidylglycerophosphate (PGP). Sixth, phosphatidylglycerophosphatase and protein-tyrosine phosphatase dephosphorylates PGP to form phosphatidylglycerol (PG). Last, cardiolipin synthase catalyzes the synthesis of cardiolipin by transferring a phosphatidyl group from a second CDP-diacylglycerol to PG. It requires a divalent metal cation cofactor.

## Proteins
Phosphatidate cytidylyltransferase 2 (CDS2, O95674); Cardiolipin synthase (CRLS1, Q9UJA2); CDP-diacylglycerol--glycerol-3-phosphate 3-phosphatidyltransferase, mitochondrial (PGS1, Q32NB8); Glycerol-3-phosphate acyltransferase 1, mitochondrial (GPAM, Q9HCL2); Glycerol-3-phosphate dehydrogenase [NAD(+)], cytoplasmic (GPD1, P21695); Phosphatidylglycerophosphatase and protein-tyrosine phosphatase 1 (PTPMT1, Q8WUK0); 1-acyl-sn-glycerol-3-phosphate acyltransferase epsilon (AGPAT5, Q9NUQ2)

## Metabolites
CDP-DG(22:5(4Z,7Z,10Z,13Z,16Z)/18:1(11Z)); CDP-DG(22:5(7Z,10Z,13Z,16Z,19Z)/22:5(4Z,7Z,10Z,13Z,16Z)); CL(22:5(4Z,7Z,10Z,13Z,16Z)/18:1(11Z)/22:5(7Z,10Z,13Z,16Z,19Z)/22:5(4Z,7Z,10Z,13Z,16Z)); Coenzyme A; Cytidine monophosphate; Cytidine triphosphate; Dihydroxyacetone phosphate; Glycerol 3-phosphate; Hydrogen Ion; LPA(22:5(4Z,7Z,10Z,13Z,16Z)/0:0); NAD; NADH; Osbondoyl-CoA; PA(22:5(4Z,7Z,10Z,13Z,16Z)/18:1(11Z)); PG(22:5(4Z,7Z,10Z,13Z,16Z)/18:1(11Z)); PGP(22:5(4Z,7Z,10Z,13Z,16Z)/18:1(11Z)); Phosphate; Pyrophosphate; Water; cis-Vaccenoyl-CoA

## Steps
1. NADH + Dihydroxyacetone phosphate + Hydrogen Ion => NAD + Glycerol 3-phosphate; catalysed by Glycerol-3-phosphate dehydrogenase [NAD(+)], cytoplasmic (GPD1)
2. Osbondoyl-CoA + Glycerol 3-phosphate => Coenzyme A + LPA(22:5(4Z,7Z,10Z,13Z,16Z)/0:0); catalysed by Glycerol-3-phosphate acyltransferase 1, mitochondrial (GPAM)
3. LPA(22:5(4Z,7Z,10Z,13Z,16Z)/0:0) + cis-Vaccenoyl-CoA => Coenzyme A + PA(22:5(4Z,7Z,10Z,13Z,16Z)/18:1(11Z)); catalysed by 1-acyl-sn-glycerol-3-phosphate acyltransferase epsilon (AGPAT5)
4. Cytidine triphosphate + PA(22:5(4Z,7Z,10Z,13Z,16Z)/18:1(11Z)) => CDP-DG(22:5(4Z,7Z,10Z,13Z,16Z)/18:1(11Z)) + Pyrophosphate; catalysed by Phosphatidate cytidylyltransferase 2 (CDS2); EC 2.7.7.41
5. CDP-DG(22:5(4Z,7Z,10Z,13Z,16Z)/18:1(11Z)) + Glycerol 3-phosphate => Cytidine monophosphate + PGP(22:5(4Z,7Z,10Z,13Z,16Z)/18:1(11Z)); catalysed by CDP-diacylglycerol--glycerol-3-phosphate 3-phosphatidyltransferase, mitochondrial (PGS1); EC 2.7.8.5
6. Water + PGP(22:5(4Z,7Z,10Z,13Z,16Z)/18:1(11Z)) => PG(22:5(4Z,7Z,10Z,13Z,16Z)/18:1(11Z)) + Phosphate; catalysed by Phosphatidylglycerophosphatase and protein-tyrosine phosphatase 1 (PTPMT1)
7. PG(22:5(4Z,7Z,10Z,13Z,16Z)/18:1(11Z)) + CDP-DG(22:5(7Z,10Z,13Z,16Z,19Z)/22:5(4Z,7Z,10Z,13Z,16Z)) => Cytidine monophosphate + CL(22:5(4Z,7Z,10Z,13Z,16Z)/18:1(11Z)/22:5(7Z,10Z,13Z,16Z,19Z)/22:5(4Z,7Z,10Z,13Z,16Z)); catalysed by Cardiolipin synthase (CRLS1)

## Linked pathways
Glycolysis via Dihydroxyacetone phosphate

## References
PMID 16678169, PMID 21173190, PMID 22409430, PMID 18238778, PMID 16460752, PMID 24549054, PMID 7772607, PMID 14702039, PMID 17974005